One subsystem of AGORA2 Helicobacter pylori HLJHP271, a genome-scale metabolic model of Helicobacter pylori HLJHP271, version 2.01: 15 reactions and 13 genes.
Reactions are grouped by the subsystem they have in other AGORA2 strains.

1. L-aspartate oxidase, EC 1.4.3.16
   L-aspartate + Fumarate -> H+ + Iminoaspartate + Succinate  (cytoplasm)

2. quinolinate synthase, EC 4.1.99.-
   Dihydroxyacetone phosphate + Iminoaspartate -> 2 H2O + phosphate + quinolinate(2-)  (cytoplasm)
   Genes: 1214222.3.995.peg

3. Nicotinate-Nucleotide Diphosphorylase (Carboxylating), EC 2.4.2.19
   2 H+ + 5-Phospho-alpha-D-ribose 1-diphosphate + quinolinate(2-) -> CO2 + Nicotinate D-ribonucleotide + Diphosphate  (cytoplasm)
   Genes: 1214222.3.994.peg

4. Nicotinate-Nucleotide Adenylyltransferase, EC 2.7.7.1, 2.7.7.18
   ATP + H+ + Nicotinate D-ribonucleotide -> Deamino-NAD+ + Diphosphate  (cytoplasm)
   Genes: 1214222.3.1583_4.peg

5. NAD synthase (nh3), EC 6.3.1.5, 6.3.5.1
   ATP + Deamino-NAD+ + Ammonium -> AMP + H+ + NAD+ + Diphosphate  (cytoplasm)
   Genes: 1214222.3.655.peg

6. Deamino-NAD+ Nucleotidohydrolase, EC 3.6.1.9
   Deamino-NAD+ + H2O <-> AMP + 2 H+ + Nicotinate D-ribonucleotide  (cytoplasm)
   Genes: WP_017282338.1

7. Nicotinate-nucleotide dimethylbenzimidazole phosphoribosyltransferase, EC 2.4.2.21
   5,6-Dimethylbenzimidazole + Nicotinate D-ribonucleotide -> N1-(5-Phospho-alpha-D-ribosyl)-5,6-dimethylbenzimidazole + H+ + Nicotinate  (cytoplasm)

8. NAPRTase, EC 2.4.2.11
   H+ + Nicotinate + 5-Phospho-alpha-D-ribose 1-diphosphate -> Nicotinate D-ribonucleotide + Diphosphate  (cytoplasm)
   Genes: WP_017282446.1

9. nucleotide phosphatase, EC 2.4.2.1
   H+ + Nicotinate + alpha-D-Ribose 1-phosphate <-> Nicotinate D-ribonucleoside + phosphate  (cytoplasm)
   Genes: B443_RS0107175 or WP_017282701.1 or WP_000187683.1 or WP_025447914.1

10. NAD diphosphatase, EC 3.6.1.22, 3.6.1.9
   H2O + NAD+ -> AMP + 2 H+ + NMN  (cytoplasm)
   Genes: WP_017282338.1

11. nicotinamide-nucleotide adenylyltransferase, EC 2.7.7.1, 2.7.7.18
   ATP + H+ + NMN -> NAD+ + Diphosphate  (cytoplasm)
   Genes: B443_RS0107990

12. NMN phosphatase, EC 3.1.3.2
   ADP + H+ + NMN -> ATP + N-Ribosylnicotinamide  (cytoplasm)
   Genes: B443_RS0103140

13. Purine-Nucleoside Phosphorylase, EC 2.4.2.-, 2.4.2.1
   phosphate + N-Ribosylnicotinamide <-> H+ + Nicotinamide + alpha-D-Ribose 1-phosphate  (cytoplasm)
   Genes: B443_RS0107175 or WP_017282701.1 or WP_025447914.1 or WP_000187683.1

14. NAD Kinase, EC 2.7.1.23
   ATP + NAD+ -> ADP + H+ + NADP+  (cytoplasm)
   Genes: B443_RS0105585

15. NAD kinase (dTTP), EC 2.7.1.23
   dTTP + NAD+ -> dTDP + H+ + NADP+  (cytoplasm)
   Genes: B443_RS0105585

Genes: WP_017282338.1, B443_RS0105585, 1214222.3.655.peg, WP_017282446.1, B443_RS0107990, B443_RS0103140, 1214222.3.1583_4.peg, 1214222.3.994.peg, B443_RS0107175, WP_017282701.1, WP_000187683.1, WP_025447914.1, 1214222.3.995.peg

Subsystem: NAD metabolism